De Novo Triacylglycerol Biosynthesis TG(20:0/20:0/20:5(5Z,8Z,11Z,14Z,17Z)) (SMP0018972, PW019847)

Organism: Homo sapiens
Category: Metabolic

Reactions and transport:
1. NADH + Dihydroxyacetone phosphate + Hydrogen Ion => NAD + Glycerol 3-phosphate; catalysed by Glycerol-3-phosphate dehydrogenase [NAD(+)], cytoplasmic (GPD1)
2. Eicosanoyl-CoA + Glycerol 3-phosphate => Coenzyme A + LPA(20:0/0:0); catalysed by Glycerol-3-phosphate acyltransferase 1, mitochondrial (GPAM)
3. Eicosanoyl-CoA + LPA(20:0/0:0) => Coenzyme A + PA(20:0/20:0); catalysed by 1-acyl-sn-glycerol-3-phosphate acyltransferase alpha (AGPAT1)
4. Water + PA(20:0/20:0) => DG(20:0/20:0/0:0) + Phosphate; catalysed by Phosphatidate phosphatase LPIN1 (LPIN1)
5. Eicosapentaenoyl-CoA + DG(20:0/20:0/0:0) => Coenzyme A + TG(20:0/20:0/20:5(5Z,8Z,11Z,14Z,17Z)); catalysed by Diacylglycerol O-acyltransferase 1 (DGAT1)

Linked pathways:
Glycolysis via Dihydroxyacetone phosphate

Proteins:
Glycerol-3-phosphate acyltransferase 1, mitochondrial (GPAM, Q9HCL2); Glycerol-3-phosphate dehydrogenase [NAD(+)], cytoplasmic (GPD1, P21695); 1-acyl-sn-glycerol-3-phosphate acyltransferase alpha (AGPAT1, Q99943); Diacylglycerol O-acyltransferase 1 (DGAT1, O75907); Phosphatidate phosphatase LPIN1 (LPIN1, Q14693)

Metabolites:
Coenzyme A; DG(20:0/20:0/0:0); Dihydroxyacetone phosphate; Eicosanoyl-CoA; Eicosapentaenoyl-CoA; Glycerol 3-phosphate; Hydrogen Ion; LPA(20:0/0:0); NAD; NADH; PA(20:0/20:0); Phosphate; TG(20:0/20:0/20:5(5Z,8Z,11Z,14Z,17Z)); Water

Description:
A triglyceride (TG, triacylglycerol, TAG, or triacylglyceride) is an ester derived from glycerol and three fatty acids. Triglycerides are the main constituents of body fat in humans and other animals, as well as vegetable fat. They are also present in the blood to enable the bidirectional transference of adipose fat and blood glucose from the liver, and are a major component of human skin oils. (Wikipedia) De novo biosynthesis of triglycerides is also known as the phosphatidic acid pathway, and it is mainly associated with the liver and adipose tissue. All membrane-localized enzymes are coloured dark green in the image. First, dihydroxyacetone phosphate (or glycerone phosphate) from glycolysis is used by the cytosolic enzyme glycerol-3-phosphate dehydrogenase [NAD(+)] to synthesize sn-glycerol 3-phosphate. Second, the mitochondrial outer membrane enzyme glycerol-3-phosphate acyltransferase esterifies an acyl-group to the sn-1 position of sn-glycerol 3-phosphate to form 1-acyl-sn-glycerol 3-phosphate (lysophosphatidic acid or LPA). The next three steps are localized to the endoplasmic reticulum membrane. The enzyme 1-acyl-sn-glycerol-3-phosphate acyltransferase converts LPA into phosphatidic acid (1,2-diacyl-sn-glycerol 3-phosphate) by esterifying an acyl-group to the sn-2 position of the glycerol backbone. Next, magnesium-dependent phosphatidate phosphatase catalyzes the conversion of phosphatidic acid into diacylglycerol. Last, the enzyme diacylglycerol O-acyltransferase synthesizes triacylglycerol from diacylglycerol and a fatty acyl-CoA.

References:
PMID 18238778, PMID 21873652, PMID 16214399, PMID 8944226, PMID 24549054, PMID 7772607, PMID 14702039, PMID 17974005